Streptomycin biosynthesis in Lacticaseibacillus paracasei subsp. paracasei Lpp17
Subsystem of Lactobacillus paracasei subsp. paracasei Lpp17 (Tjmoutinho/Lactobacillus), a genome-scale metabolic model of Lacticaseibacillus paracasei subsp. paracasei Lpp17. It holds 8 reactions and 8 genes.
The model file names no subsystems; reactions are grouped by the subsystem or pathway that their identifiers have in BiGG, VMH, KEGG or MetaCyc, so a group may be only a fragment of its pathway.

1. dTTP:alpha-D-glucose-1-phosphate thymidylyltransferase, EC 2.7.7.24
   Glucose-1-phosphate + TTP <-> PPi + dTDPglucose  (cytosol)
   Genes: 1256220_._3_._peg_._1847

2. dTDPglucose 4,6-hydro-lyase, EC 4.2.1.46
   dTDPglucose -> H2O + dTDP-4-oxo-6-deoxy-D-glucose  (cytosol)
   Genes: 1256220_._3_._peg_._1849

3. dTDP-4-dehydro-6-deoxy-D-glucose 3,5-epimerase, EC 5.1.3.13
   dTDP-4-oxo-6-deoxy-D-glucose <-> dTDP-4-oxo-L-rhamnose  (cytosol)
   Genes: 1256220_._3_._peg_._1848

4. dTDP-6-deoxy-L-mannose:NADP+ 4-oxidoreductase, EC 1.1.1.133
   NADP + dTDP-rhamnose <-> NADPH + H+ + dTDP-4-oxo-L-rhamnose  (cytosol)
   Genes: 1256220_._3_._peg_._1850 or 1256220_._3_._peg_._1850

5. 1D-myo-Inositol 3-phosphate phosphohydrolase, EC 3.1.3.25
   H2O + Inositol 3-phosphate -> Phosphate + L-Inositol  (cytosol)
   Genes: 1256220_._3_._peg_._2472

6. myo-Inositol:NAD+ 2-oxidoreductase, EC 1.1.1.18
   NAD + L-Inositol <-> NADH + H+ + 2-Inosose  (cytosol)
   Genes: 1256220_._3_._peg_._494

7. ATP:streptomycin 6-phosphotransferase, EC 2.7.1.72
   ATP + Streptomycin <-> ADP + Streptomycin 6-phosphate  (cytosol)
   Genes: 1256220_._3_._peg_._2073

8. ATP:D-glucose 6-phosphotransferase, EC 2.7.1.1, 2.7.1.2
   ATP + D-Glucose <-> ADP + H+ + D-glucose-6-phosphate  (cytosol)
   Genes: 1256220_._3_._peg_._1538

Genes: 1256220_._3_._peg_._1848, 1256220_._3_._peg_._1849, 1256220_._3_._peg_._494, 1256220_._3_._peg_._1847, 1256220_._3_._peg_._2472, 1256220_._3_._peg_._2073, 1256220_._3_._peg_._1538, 1256220_._3_._peg_._1850